Chloroalkane and chloroalkene degradation in Clostridium botulinum BKT015925
Subsystem of Path2Models BMID000000140584, a genome-scale metabolic model of Clostridium botulinum BKT015925. It holds 2 reactions and 2 genes.
The model assigns no subsystems; reactions are grouped by the KEGG pathway of their KEGG reaction, so a group may be only a fragment of its pathway. Arrows are two-way because the pipeline did not curate directions.

1. R05351 (MNXR16035_i), EC 1.1.1.-
   H(+) + NADH(2-) + acetyl-CoA(4-) <-> CoA + oxirane + NAD(+)  (intracellular)
   Genes: CbC4_0698

2. Chloroacetaldehyde:NAD+ oxidoreductase (MNXR16009_i), EC 1.2.1.-, 1.2.1.3
   2 H(+) + NADH(2-) + chloroacetate <-> chloroacetaldehyde + H2O + NAD(+)  (intracellular)
   Genes: MetaCyc_GHKW_1757_MONOMER